Lipid Metabolism in an organism or community that the file does not name
Subsystem of BiGG (Jingyi-Cai/OptME), a genome-scale metabolic model of an organism or community that the file does not name. It holds 125 reactions.
The model file names no subsystems; reactions are grouped by the subsystem or pathway that their identifiers have in BiGG, VMH, KEGG or MetaCyc, so a group may be only a fragment of its pathway.

1. Transport by Glut-5 Transporter into Extracellular Space
   D-Glucarate [extracellular space] <=> D-Glucarate [cytosol]

2. PKS121
   29 H+ + Hexacosanoyl-CoA + 5 Malonyl CoA + 5 (S)-Methylmalonyl-CoA + 20 NADPH => 10 CO2 + 11 CoA + 8 H2O + 20 NADP+ + PENTA-METHYL-TRICONTANOYL  (cytosol)

3. PKS122
   CoA + PENTA-METHYL-TRICONTANOYL => H2O + PENTA-METHYL-TRICONTANOYL-COA  (cytosol)

4. 3-hydroxyacyl-[acyl-carrier-protein] dehydratase (n-C16:0)
   R-3-hydroxypalmitoyl-acyl-carrierprotein- => H2O + Trans-Hexadec-2-enoyl-[acyl-carrier protein]  (cytosol)

5. Hexadecanoyl-acyl-carrier protein malonyl-CoA
   H+ + NADPH + Trans-Hexadec-2-enoyl-[acyl-carrier protein] => Hexadecanoyl-acp + NADP+  (cytosol)

6. 3-Oxooctodecanoyl-ACP malonyl-acyl-carrier-protein C-acyltransferase decarboxylating
   H+ + Hexadecanoyl-acp + Malonyl-[acyl-carrier protein] => 3-Oxooctodecanoyl-ACP + Acyl carrier protein + CO2  (cytosol)

7. 3-Hydroxyoctodecanoyl-ACP NADP oxidoreductase
   3-Oxooctodecanoyl-ACP + H+ + NADPH <=> 3-Hydroxyoctodecanoyl-ACP + NADP+  (cytosol)

8. Trans-Octodec-2-enoyl-ACP hydro-lyase
   3-Hydroxyoctodecanoyl-ACP <=> H2O + Trans-Octodec-2-enoyl-ACP  (cytosol)

9. Trans-Octodec-2-enoyl-ACP NAD oxidoreductase A-specific
   H+ + NADPH + Trans-Octodec-2-enoyl-ACP => NADP+ + Octodecanoyl-ACP  (cytosol)

10. 3-oxoacyl-[acyl-carrier-protein] synthase (n-C20:0)
   H+ + Malonyl-[acyl-carrier protein] + Octodecanoyl-ACP => 3-Oxo-veganoyl-ACP + Acyl carrier protein + CO2  (cytosol)

11. 3-Hydroxydodecanoyl-ACP NADP oxidoreductase
   3-Oxo-veganoyl-ACP + H+ + NADPH => 3-Hydroxyveganoyl-ACP + NADP+  (cytosol)

12. 3-hydroxyacyl-[acyl-carrier-protein] dehydratase (n-C20:0)
   3-Hydroxyveganoyl-ACP => H2O + Trans-veg-2-enoyl-ACP  (cytosol)

13. Enoyl-[acyl-carrier-protein] reductase (NADH) (n-C20-:0)
   H+ + NADPH + Trans-veg-2-enoyl-ACP => NADP+ + Veganoyl-ACP  (cytosol)

14. 2-methylbutanoyl-CoA acyl-carrier-protein transferase
   2-Methylbutanoyl-CoA + Acyl carrier protein <=> 2-methylbutyryl-ACP + CoA  (cytosol)

15. 4-methyl-3-oxo-hexanoyl-ACP malonyl-acyl-carrier-protein C-acyltransferase decarboxylating
   2-methylbutyryl-ACP + H+ + Malonyl-[acyl-carrier protein] => 4-methyl-3-oxo-hexanoyl-ACP + Acyl carrier protein + CO2  (cytosol)

16. 4-methyl-3-oxo-hexanoyl-ACP NADP oxidoreductase
   4-methyl-3-oxo-hexanoyl-ACP + H+ + NADPH <=> 4-methyl-3-hydroxy-hexanoyl-ACP + NADP+  (cytosol)

17. 4-methyl-3-hydroxy-hexanoyl-ACP hydro-lyase
   4-methyl-3-hydroxy-hexanoyl-ACP <=> 4-methyl-trans-hex-2-enoyl-ACP + H2O  (cytosol)

18. 4-methyl-trans-hex-2-enoyl-ACP NAD oxidoreductase A-specific
   4-methyl-trans-hex-2-enoyl-ACP + H+ + NADPH => 4-methyl-hexanoyl-ACP + NADP+  (cytosol)

19. 4-methyl-hexanoyl-ACP malonyl-acyl-carrier-protein C-acyltransferase decarboxylating
   4-methyl-hexanoyl-ACP + H+ + Malonyl-[acyl-carrier protein] => 6-methyl-3-oxo-octanoyl-ACP + Acyl carrier protein + CO2  (cytosol)

20. 6-methyl-3-oxo-octanoyl-ACP NADP oxidoreductase
   6-methyl-3-oxo-octanoyl-ACP + H+ + NADPH <=> 6-methyl-3-hydroxy-octanoyl-ACP + NADP+  (cytosol)

21. 6-methyl-3-hydroxy-octanoyl-ACP hydro-lyase
   6-methyl-3-hydroxy-octanoyl-ACP <=> 6-methyl-trans-oct-2-enoyl-ACP + H2O  (cytosol)

22. 6-methyl-trans-oct-2-enoyl-ACP NAD oxidoreductase A-specific
   6-methyl-trans-oct-2-enoyl-ACP + H+ + NADPH => 6-methyl-octanoyl-ACP + NADP+  (cytosol)

23. 6-methyl-octanoyl-ACP malonyl-acyl-carrier-protein C-acyltransferase decarboxylating
   6-methyl-octanoyl-ACP + H+ + Malonyl-[acyl-carrier protein] => 8-methyl-3-oxo-decanoyl-ACP + Acyl carrier protein + CO2  (cytosol)

24. 8-methyl-3-oxo-decanoyl-ACP NADP oxidoreductase
   8-methyl-3-oxo-decanoyl-ACP + H+ + NADPH <=> 8-methyl-3-hydroxy-decanoyl-ACP + NADP+  (cytosol)

25. 8-methyl-3-hydroxy-decanoyl-ACP hydro-lyase
   8-methyl-3-hydroxy-decanoyl-ACP <=> 8-methyl-trans-dec-2-enoyl-ACP + H2O  (cytosol)

26. 8-methyl-trans-dec-2-enoyl-ACP NAD oxidoreductase A-specific
   8-methyl-trans-dec-2-enoyl-ACP + H+ + NADPH => 8-methyl-decanoyl-ACP + NADP+  (cytosol)

27. Tetradecanoyl-ACP acyl-carrier-protein transferase
   CoA + Myristoyl-ACP (n-C14:0ACP) <=> Acyl carrier protein + Tetradecanoyl-CoA (n-C14:0CoA)  (cytosol)

28. 2-methylpropionyl-CoA acyl-carrier-protein transferase
   Acyl carrier protein + Isobutyryl-CoA <=> CoA + Isobutyryl-ACP  (cytosol)

29. 2-methylpropionyl-ACP malonyl-acyl-carrier-protein C-acyltransferase decarboxylating
   H+ + Isobutyryl-ACP + Malonyl-[acyl-carrier protein] => 4-methyl-3-oxo-pentanoyl-ACP + Acyl carrier protein + CO2  (cytosol)

30. 4-methyl-3-oxo-pentanoyl-ACP NADP oxidoreductase
   4-methyl-3-oxo-pentanoyl-ACP + H+ + NADPH <=> 4-methyl-3-hydroxy-pentanoyl-ACP + NADP+  (cytosol)

31. 4-methyl-3-hydroxy-pentanoyl-ACP hydro-lyase
   4-methyl-3-hydroxy-pentanoyl-ACP <=> 4-methyl-trans-pent-2-enoyl-ACP + H2O  (cytosol)

32. 4-methyl-trans-pent-2-enoyl-ACP NAD oxidoreductase A-specific
   4-methyl-trans-pent-2-enoyl-ACP + H+ + NADPH => 4-methyl-pentanoyl-ACP + NADP+  (cytosol)

33. 4-methyl-pentanoyl-ACP malonyl-acyl-carrier-protein C-acyltransferase decarboxylating
   4-methyl-pentanoyl-ACP + H+ + Malonyl-[acyl-carrier protein] => 6-methyl-3-oxo-heptanoyl-ACP + Acyl carrier protein + CO2  (cytosol)

34. 6-methyl-3-oxo-heptanoyl-ACP NADP oxidoreductase
   6-methyl-3-oxo-heptanoyl-ACP + H+ + NADPH <=> 6-methyl-3-hydroxy-heptanoyl-ACP + NADP+  (cytosol)

35. 6-methyl-3-hydroxy-heptanoyl-ACP hydro-lyase
   6-methyl-3-hydroxy-heptanoyl-ACP <=> 6-methyl-trans-hept-2-enoyl-ACP + H2O  (cytosol)

36. 6-methyl-trans-hept-2-enoyl-ACP NAD oxidoreductase A-specific
   6-methyl-trans-hept-2-enoyl-ACP + H+ + NADPH => 6-methyl-heptanoyl-ACP + NADP+  (cytosol)

37. 6-methyl-heptanoyl-ACP malonyl-acyl-carrier-protein C-acyltransferase decarboxylating
   6-methyl-heptanoyl-ACP + H+ + Malonyl-[acyl-carrier protein] => 8-methyl-3-oxo-nonanoyl-ACP + Acyl carrier protein + CO2  (cytosol)

38. 8-methyl-3-oxo-nonanoyl-ACP NADP oxidoreductase
   8-methyl-3-oxo-nonanoyl-ACP + H+ + NADPH <=> 8-methyl-3-hydroxy-nonanoyl-ACP + NADP+  (cytosol)

39. 8-methyl-3-hydroxy-nonanoyl-ACP hydro-lyase
   8-methyl-3-hydroxy-nonanoyl-ACP <=> 8-methyl-trans-non-2-enoyl-ACP + H2O  (cytosol)

40. 8-methyl-trans-non-2-enoyl-ACP NAD oxidoreductase A-specific
   8-methyl-trans-non-2-enoyl-ACP + H+ + NADPH => 8-methyl-nonanoyl-ACP + NADP+  (cytosol)

41. 8-methyl-nonanoyl-ACP malonyl-acyl-carrier-protein C-acyltransferase decarboxylating
   8-methyl-nonanoyl-ACP + H+ + Malonyl-[acyl-carrier protein] => 10-methyl-3-oxo-undecanoyl-ACP + Acyl carrier protein + CO2  (cytosol)

42. 10-methyl-3-oxo-undecanoyl-ACP NADP oxidoreductase
   10-methyl-3-oxo-undecanoyl-ACP + H+ + NADPH <=> 10-methyl-3-hydroxy-undecanoyl-ACP + NADP+  (cytosol)

43. 10-methyl-3-hydroxy-undecanoyl-ACP hydro-lyase
   10-methyl-3-hydroxy-undecanoyl-ACP <=> 10-methyl-trans-undec-2-enoyl-ACP + H2O  (cytosol)

44. 10-methyl-trans-undec-2-enoyl-ACP NAD oxidoreductase A-specific
   10-methyl-trans-undec-2-enoyl-ACP + H+ + NADPH => 10-methyl-undecanoyl-ACP + NADP+  (cytosol)

45. 10-methyl-undecanoyl-ACP malonyl-acyl-carrier-protein C-acyltransferase decarboxylating
   10-methyl-undecanoyl-ACP + H+ + Malonyl-[acyl-carrier protein] => 12-methyl-3-oxo-tridecanoyl-ACP + Acyl carrier protein + CO2  (cytosol)

46. 12-methyl-3-oxo-tridecanoyl-ACP NADP oxidoreductase
   12-methyl-3-oxo-tridecanoyl-ACP + H+ + NADPH <=> 12-methyl-3-hydroxy-tridecanoyl-ACP + NADP+  (cytosol)

47. 12-methyl-3-hydroxy-tridecanoyl-ACP hydro-lyase
   12-methyl-3-hydroxy-tridecanoyl-ACP <=> 12-methyl-trans-tridec-2-enoyl-ACP + H2O  (cytosol)

48. 12-methyl-trans-tridec-2-enoyl-ACP NAD oxidoreductase A-specific
   12-methyl-trans-tridec-2-enoyl-ACP + H+ + NADPH => 12-methyl-tridecanoyl-ACP + NADP+  (cytosol)

49. 12-methyl-tridecanoyl-ACP malonyl-acyl-carrier-protein C-acyltransferase decarboxylating
   12-methyl-tridecanoyl-ACP + H+ + Malonyl-[acyl-carrier protein] => 14-methyl-3-oxo-pentadecanoyl-ACP + Acyl carrier protein + CO2  (cytosol)

50. 14-methyl-3-oxo-pentadecanoyl-ACP NADP oxidoreductase
   14-methyl-3-oxo-pentadecanoyl-ACP + H+ + NADPH <=> 14-methyl-3-hydroxy-pentadecanoyl-ACP + NADP+  (cytosol)

51. 14-methyl-3-hydroxy-pentadecanoyl-ACP hydro-lyase
   14-methyl-3-hydroxy-pentadecanoyl-ACP <=> 14-methyl-trans-pentadec-2-enoyl-ACP + H2O  (cytosol)

52. 14-methyl-trans-pentadec-2-enoyl-ACP NAD oxidoreductase A-specific
   14-methyl-trans-pentadec-2-enoyl-ACP + H+ + NADPH => 14-methyl-pentadecanoyl-ACP + NADP+  (cytosol)

53. 14-methyl-tridecanoyl-ACP malonyl-acyl-carrier-protein C-acyltransferase
   14-methyl-pentadecanoyl-ACP + H+ + Malonyl-[acyl-carrier protein] => 16-methyl-3-oxo-pentadecanoyl-ACP + Acyl carrier protein + CO2  (cytosol)

54. 16-methyl-3-oxo-pentadecanoyl-ACP NADP oxidoreductase
   16-methyl-3-oxo-pentadecanoyl-ACP + H+ + NADPH => 16-methyl-3-hydroxy-pentadecanoyl-ACP + NADP+  (cytosol)

55. 16-methyl-3-hydroxy-pentadecanoyl-ACP hydro-lyase
   16-methyl-3-hydroxy-pentadecanoyl-ACP => 16-methyl-trans-pentadec-2-enoyl-ACP NAD oxidoreductase A-specific + H2O  (cytosol)

56. 14-methyl-trans-pentadec-2-enoyl-ACP NAD oxidoreductase A-specifi
   16-methyl-trans-pentadec-2-enoyl-ACP NAD oxidoreductase A-specific + H+ + NADPH => 16-methyl-pentadecanoyl-ACP + NADP+  (cytosol)

57. 3-methylbutanoyl-CoA acyl-carrier-protein transferase
   Acyl carrier protein + Isovaleryl-CoA <=> CoA + Isovaleryl-ACP  (cytosol)

58. 3-methylbutanoyl-ACP malonyl-acyl-carrier-protein C-acyltransferase decarboxylating
   H+ + Isovaleryl-ACP + Malonyl-[acyl-carrier protein] => 5-methyl-3-oxo-hexanoyl-ACP + Acyl carrier protein + CO2  (cytosol)

59. 5-methyl-3-oxo-hexanoyl-ACP NADP oxidoreductase
   5-methyl-3-oxo-hexanoyl-ACP + H+ + NADPH <=> 5-methyl-3-hydroxy-hexanoyl-ACP + NADP+  (cytosol)

60. 5-methyl-3-hydroxy-hexanoyl-ACP hydro-lyase
   5-methyl-3-hydroxy-hexanoyl-ACP <=> 5-methyl-trans-hex-2-enoyl-ACP + H2O  (cytosol)

61. 5-methyl-trans-hex-2-enoyl-ACP NAD oxidoreductase A-specific
   5-methyl-trans-hex-2-enoyl-ACP + H+ + NADPH => 5-methyl-hexanoyl-ACP + NADP+  (cytosol)

62. 5-methyl-hexanoyl-ACP malonyl-acyl-carrier-protein C-acyltransferase decarboxylating
   5-methyl-hexanoyl-ACP + H+ + Malonyl-[acyl-carrier protein] => 7-methyl-3-oxo-octanoyl-ACP + Acyl carrier protein + CO2  (cytosol)

63. 7-methyl-3-oxo-octanoyl-ACP NADP oxidoreductase
   7-methyl-3-oxo-octanoyl-ACP + H+ + NADPH <=> 7-methyl-3-hydroxy-octanoyl-ACP + NADP+  (cytosol)

64. 7-methyl-3-hydroxy-octanoyl-ACP hydro-lyase
   7-methyl-3-hydroxy-octanoyl-ACP <=> 7-methyl-trans-oct-2-enoyl-ACP + H2O  (cytosol)

65. 7-methyl-trans-oct-2-enoyl-ACP NAD oxidoreductase A-specific
   7-methyl-trans-oct-2-enoyl-ACP + H+ + NADPH => 7-methyl-octanoyl-ACP + NADP+  (cytosol)

66. 7-methyl-octanoyl-ACP malonyl-acyl-carrier-protein C-acyltransferase decarboxylating
   7-methyl-octanoyl-ACP + H+ + Malonyl-[acyl-carrier protein] => 9-methyl-3-oxo-decanoyl-ACP + Acyl carrier protein + CO2  (cytosol)

67. 9-methyl-3-oxo-decanoyl-ACP NADP oxidoreductase
   9-methyl-3-oxo-decanoyl-ACP + H+ + NADPH <=> 9-methyl-3-hydroxy-decanoyl-ACP + NADP+  (cytosol)

68. 9-methyl-3-hydroxy-decanoyl-ACP hydro-lyase
   9-methyl-3-hydroxy-decanoyl-ACP <=> 9-methyl-trans-dec-2-enoyl-ACP + H2O  (cytosol)

69. 9-methyl-trans-dec-2-enoyl-ACP NAD oxidoreductase A-specific
   9-methyl-trans-dec-2-enoyl-ACP + H+ + NADPH => 9-methyl-decanoyl-ACP + NADP+  (cytosol)

70. 9-methyl-decanoyl-ACP malonyl-acyl-carrier-protein C-acyltransferase decarboxylating
   9-methyl-decanoyl-ACP + H+ + Malonyl-[acyl-carrier protein] => 11-methyl-3-oxo-dodecanoyl-ACP + Acyl carrier protein + CO2  (cytosol)

71. 11-methyl-3-oxo-dodecanoyl-ACP NADP oxidoreductase
   11-methyl-3-oxo-dodecanoyl-ACP + H+ + NADPH <=> 11-methyl-3-hydroxy-dodecanoyl-ACP + NADP+  (cytosol)

72. 11-methyl-3-hydroxy-dodecanoyl-ACP hydro-lyase
   11-methyl-3-hydroxy-dodecanoyl-ACP <=> 11-methyl-trans-dodec-2-enoyl-ACP + H2O  (cytosol)

73. 11-methyl-trans-dodec-2-enoyl-ACP NAD oxidoreductase A-specific
   11-methyl-trans-dodec-2-enoyl-ACP + H+ + NADPH => 11-methyl-dodecanoyl-ACP + NADP+  (cytosol)

74. 11-methyl-dodecanoyl-ACP malonyl-acyl-carrier-protein C-acyltransferase decarboxylating
   11-methyl-dodecanoyl-ACP + H+ + Malonyl-[acyl-carrier protein] => 13-methyl-3-oxo-tetra-decanoyl-ACP + Acyl carrier protein + CO2  (cytosol)

75. 13-methyl-3-oxo-tetra-decanoyl-ACP NADP oxidoreductase
   13-methyl-3-oxo-tetra-decanoyl-ACP + H+ + NADPH <=> 13-methyl-3-hydroxy-tetra-decanoyl-ACP + NADP+  (cytosol)

76. 13-methyl-3-hydroxy-tetra-decanoyl-ACP hydro-lyase
   13-methyl-3-hydroxy-tetra-decanoyl-ACP <=> 13-methyl-trans-tetra-dec-2-enoyl-ACP + H2O  (cytosol)

77. 13-methyl-trans-tetra-dec-2-enoyl-ACP NAD oxidoreductase A-specific
   13-methyl-trans-tetra-dec-2-enoyl-ACP + H+ + NADPH => 13-methyl-tetra-decanoyl-ACP + NADP+  (cytosol)

78. 13-methyl-tetra-decanoyl-ACP malonyl-acyl-carrier-protein C-acyltransferase decarboxylating
   13-methyl-tetra-decanoyl-ACP + H+ + Malonyl-[acyl-carrier protein] => 15-methyl-3-oxo-hexa-decanoyl-ACP + Acyl carrier protein + CO2  (cytosol)

79. 15-methyl-3-oxo-hexa-decanoyl-ACP NADP oxidoreductase
   15-methyl-3-oxo-hexa-decanoyl-ACP + H+ + NADPH <=> 15-methyl-3-hydroxy-hexa-decanoyl-ACP + NADP+  (cytosol)

80. 15-methyl-3-hydroxy-hexa-decanoyl-ACP hydro-lyase
   15-methyl-3-hydroxy-hexa-decanoyl-ACP => 15-methyl-trans-hexa-dec-2-enoyl-ACP + H2O  (cytosol)

81. 15-methyl-trans-hexa-dec-2-enoyl-ACP NAD oxidoreductase A-specific
   15-methyl-trans-hexa-dec-2-enoyl-ACP + H+ + NADPH => 15-methyl-hexa-decanoyl-ACP + NADP+  (cytosol)

82. 15-methyl-hexa-decanoyl-ACP C-acyltransferase decarboxylating
   15-methyl-hexa-decanoyl-ACP + H+ + Malonyl-[acyl-carrier protein] => 17-methyl-3-oxo-hexa-decanoyl-ACP + Acyl carrier protein + CO2  (cytosol)

83. 17-methyl-3-hydroxy-hexa-decanoyl-ACP hydro-lyase
   17-methyl-3-oxo-hexa-decanoyl-ACP + H+ + NADPH => 17-methyl-3-hydroxy-hexa-decanoyl-ACP + NADP+  (cytosol)

84. 17-methyl-3-hydroxy-hexa-decanoyl-ACP hydro-lyase
   17-methyl-3-hydroxy-hexa-decanoyl-ACP => 17-methyl-trans-hexa-dec-2-enoyl-ACP + H2O  (cytosol)

85. 17-methyl-trans-hexa-dec-2-enoyl-ACP NAD
   17-methyl-trans-hexa-dec-2-enoyl-ACP + H+ + NADPH => 17-methyl-hexa-decanoyl-ACP + NADP+  (cytosol)

86. Glycerol-3-phosphate: acyl-coa acyltransferase C14:0, EC 2.3.1.15
   Glycerol 3-phosphate + Tetradecanoyl-CoA (n-C14:0CoA) => 1-tetradecanoyl-sn-glycerol 3-phosphate + CoA  (cytosol)

87. 3-oxoacyl-[acyl-carrier-protein] synthase (n-C12:0)
   Decanoyl-ACP (n-C10:0ACP) + H+ + Malonyl-[acyl-carrier protein] => 3-oxododecanoyl-acp + Acyl carrier protein + CO2  (cytosol)

88. 3-oxoacyl-[acyl-carrier-protein] reductase (n-C12:0)
   (R)-3-Hydroxydodecanoyl-[acyl-carrier protein] + NADP+ <=> 3-oxododecanoyl-acp + H+ + NADPH  (cytosol)

89. 3-oxoacyl-[acyl-carrier-protein] synthase (n-C16:0)
   H+ + Malonyl-[acyl-carrier protein] + Myristoyl-ACP (n-C14:0ACP) => 3-oxohexadecanoyl-acp + Acyl carrier protein + CO2  (cytosol)

90. 3-oxoacyl-[acyl-carrier-protein] reductase (n-C16:0)
   R-3-hydroxypalmitoyl-acyl-carrierprotein- + NADP+ <=> 3-oxohexadecanoyl-acp + H+ + NADPH  (cytosol)

91. 3-oxoacyl-[acyl-carrier-protein] synthase (n-C8:0)
   H+ + Hexanoyl-ACP (n-C6:0ACP) + Malonyl-[acyl-carrier protein] => 3-oxooctanoyl-acp + Acyl carrier protein + CO2  (cytosol)

92. 3-oxoacyl-[acyl-carrier-protein] reductase (n-C8:0)
   R-3-Hydroxyoctanoyl-acyl-carrier protein + NADP+ <=> 3-oxooctanoyl-acp + H+ + NADPH  (cytosol)

93. Glycerophosphodiester phosphodiesterase (Glycerophosphoglycerol)
   Glycerophosphoglycerol [extracellular space] + H2O [cytosol] => Glycerol 3-phosphate [cytosol] + Glycerol [cytosol] + H+ [cytosol]

94. Glycerol kinase (reversible)
   ATP + Glycerol => ADP + Glycerol 3-phosphate  (cytosol)

95. Hydroxypyruvate reductase (NADH)
   (R)-Glycerate + NAD+ => H+ + Hydroxypyruvate + NADH  (cytosol)

96. NAD diphosphatase, peroxisomal
   H2O + NAD+ => AMP + NMN  (cytosol)

97. 3-Methyl-2-oxopentanoate:lipoamide oxidoreductase(decarboxylating and acceptor-2-methylpropanoylating), EC 1.2.4.4
   (S)-3-Methyl-2-oxopentanoate + H+ + Lipoamide => S-(2-Methylbutanoyl)-dihydrolipoamide + CO2  (cytosol)

98. S-2-methylbutanoyl-CoA enzyme N6-dihydrolipoyllysine
   S-(2-Methylbutanoyl)-dihydrolipoamide + CoA <=> 2-Methylbutanoyl-CoA + Dihydrolipoamide  (cytosol)

99. BKDC
   S-(2-Methylpropanoyl)-dihydrolipoamide + CoA + H+ <=> Dihydrolipoamide + Isobutyryl-CoA  (cytosol)

100. 2-methylpropanoyl-CoA enzyme N6-dihydrolipoyllysine
   Dihydrolipoamide + Isobutyryl-CoA <=> S-(2-Methylpropanoyl)-dihydrolipoamide + CoA  (cytosol)

101. TMHAS6
   Trehalose dimycolate (alpha mycolate + ketomycolate) + Trehalose dimycolate (alpha mycolate + methoxymycolate) + Trehalose => 2 H2O + Tetramycolyl hexaarabinoside (tdm3 + tdm4 + tre) (Mtb)  (cytosol)

102. TMHAS5
   Trehalose dimycolate (alpha mycolate + methoxymycolate) + Trehalose dimycolate (alpha mycolate + methoxymycolate) + Trehalose => 2 H2O + Tetramycolyl hexaarabinoside (tdm2 + tdm4 + tre) (Mtb)  (cytosol)

103. BKDA2
   3-Methyl-2-oxobutanoate + Lipoamide => S-(2-Methylpropanoyl)-dihydrolipoamide + CO2  (cytosol)

104. 10-methyl-3-hydroxy-dodecanoyl-ACP hydro-lyase
   10-methyl-3-hydroxy-dodecanoyl-ACP <=> 10-methyl-trans-dodec-2-enoyl-ACP + H2O  (cytosol)

105. 10-methyl-trans-dodec-2-enoyl-ACP NAD oxidoreductase A-specific
   10-methyl-trans-dodec-2-enoyl-ACP + H+ + NADPH => 10-methyl-dodecanoyl-ACP + NADP+  (cytosol)

106. 10-methyl-dodecanoyl-ACP malonyl-acyl-carrier-protein C-acyltransferase decarboxylating
   10-methyl-dodecanoyl-ACP + H+ + Malonyl-[acyl-carrier protein] => 12-methyl-3-oxo-tetra-decanoyl-ACP + Acyl carrier protein + CO2  (cytosol)

107. 12-methyl-3-oxo-tetra-decanoyl-ACP NADP oxidoreductase
   12-methyl-3-oxo-tetra-decanoyl-ACP + H+ + NADPH <=> 12-methyl-3-hydroxy-tetra-decanoyl-ACP + NADP+  (cytosol)

108. 12-methyl-3-hydroxy-tetra-decanoyl-ACP hydro-lyase
   12-methyl-3-hydroxy-tetra-decanoyl-ACP <=> 12-methyl-trans-tetra-dec-2-enoyl-ACP + H2O  (cytosol)

109. 12-methyl-trans-tetra-dec-2-enoyl-ACP NAD oxidoreductase A-specific
   12-methyl-trans-tetra-dec-2-enoyl-ACP + H+ + NADPH => 12methedecACP c + NADP+  (cytosol)

110. 12-methyl-tetra-decanoyl-ACP malonyl-acyl-carrier-protein C-acyltransferase decarboxylating
   12methedecACP c + H+ + Malonyl-[acyl-carrier protein] => 14-methyl-3-oxo-hexa-decanoyl-ACP + Acyl carrier protein + CO2  (cytosol)

111. 14-methyl-3-oxo-hexa-decanoyl-ACP NADP oxidoreductase
   14-methyl-3-oxo-hexa-decanoyl-ACP + H+ + NADPH <=> 14-methyl-3-hydroxy-hexa-decanoyl-ACP + NADP+  (cytosol)

112. 14-methyl-3-hydroxy-hexa-decanoyl-ACP hydro-lyase
   14-methyl-3-hydroxy-hexa-decanoyl-ACP <=> 14-methyl-trans-hexa-dec-2-enoyl-ACP + H2O  (cytosol)

113. 14-methyl-trans-hexa-dec-2-enoyl-ACP NAD oxidoreductase A-specific
   14-methyl-trans-hexa-dec-2-enoyl-ACP + H+ + NADPH => 14-methyl-hexa-decanoyl-ACP + NADP+  (cytosol)

114. 14-methyl-hexa-decanoyl-ACP C-acyltransferase decarboxylating
   14-methyl-hexa-decanoyl-ACP + H+ + Malonyl-[acyl-carrier protein] => 16-methyl-3-oxo-hexa-decanoyl-ACP + Acyl carrier protein + CO2  (cytosol)

115. 16-methyl-3-hydroxy-hexa-decanoyl-ACP hydro-lyase
   16-methyl-3-oxo-hexa-decanoyl-ACP + H+ + NADPH => 16-methyl-3-hydroxy-hexa-decanoyl-ACP + NADP+  (cytosol)

116. 16-methyl-3-hydroxy-hexa-decanoyl-ACP hydro-lyase
   16-methyl-3-hydroxy-hexa-decanoyl-ACP => 16-methyl-trans-hexa-dec-2-enoyl-ACP + H2O  (cytosol)

117. 16-methyl-trans-hexa-dec-2-enoyl-ACP NAD
   16-methyl-trans-hexa-dec-2-enoyl-ACP + H+ + NADPH => 16-methyl-hexa-decanoyl-ACP + NADP+  (cytosol)

118. 3-hydroxyacyl-[acyl-carrier-protein] dehydratase (n-C8:0)
   R-3-Hydroxyoctanoyl-acyl-carrier protein => H2O + Trans-Oct-2-enoyl-[acyl-carrier protein]  (cytosol)

119. Alkaline phosphatase
   Dihydroxyacetone phosphate + H2O => Dihydroxyacetone + H+ + Phosphate  (cytosol)

120. Glycerate kinase
   ATP + (R)-Glycerate => 3-Phospho-D-glycerate + ADP  (cytosol)

121. Glycerophosphodiester phosphodiesterase (Glycerophosphocholine)
   Sn-Glycero-3-phosphocholine + H2O => Choline + Glycerol 3-phosphate + H+  (extracellular space)

122. Glycerophosphodiester phosphodiesterase (Glycerophosphoethanolamine)
   Glycerophosphoglycerol + H2O => Glycerol 3-phosphate + Glycerol + H+  (extracellular space)

123. Glycerophosphodiester phosphodiesterase (Glycerophosphoserine)
   Glycerophosphoserine + H2O => Glycerol 3-phosphate + H+ + L-Serine  (extracellular space)

124. MAS3
   Mycocerosic acid synthase + Palmitoyl-CoA (n-C16:0CoA) => CoA + Hexadecanoyl-MAS  (cytosol)

125. PKS2
   23 H+ + Hexadecanoyl-MAS + Malonyl CoA + 7 (S)-Methylmalonyl-CoA + 15 NADPH => 8 CO2 + 7 CoA + 7 H2O + Hydroxyphthioceranoyl-CoA + Mycocerosic acid synthase + 15 NADP+  (cytosol)